One subsystem of target_model_Cluster05_otherks_nrps_t1pks (kaist-sbml/gem), a genome-scale metabolic model of an organism or community that the file does not name: 35 reactions and 68 genes.

1. L-4-hydroxyglutamate semialdehyde dehydrogenase, EC 1.2.1, 1.2.1.88
   NAD+ + L-4-Hydroxyglutamate semialdehyde + H2O → NADH + 2 H+ + L-erythro-4-Hydroxyglutamate  (cytoplasm)
   Genes: SAP1_RS33980 or SAP1_RS14230

2. L-erythro-4-Hydroxyglutamate:2-oxoglutarate aminotransferase, EC 2.6.1.23
   2-Oxoglutarate + L-erythro-4-Hydroxyglutamate → L-Glutamate + 4-Hydroxy-2-oxoglutarate  (cytoplasm)
   Genes: SAP1_RS17065 or SAP1_RS23410 or SAP1_RS25410 or SAP1_RS10605

3. 2-dehydro-3-deoxy-phosphogluconate aldolase, EC 4.1.3.16, 4.1.3.42
   4-Hydroxy-2-oxoglutarate ⇌ Pyruvate + Glyoxylate  (cytoplasm)
   Genes: SCO0852 or SAP1_RS30375 or SCO3495

4. N-acetylglutamate synthase, EC 2.3.1.1
   L-Glutamate + Acetyl-CoA → CoA + H+ + N-Acetyl-L-glutamate  (cytoplasm)
   Genes: SAP1_RS34830

5. acetylglutamate kinase, EC 2.7.2.8
   ATP + N-Acetyl-L-glutamate → ADP + N-Acetyl-L-glutamyl 5-phosphate  (cytoplasm)
   Genes: SAP1_RS34835

6. N-acetyl-g-glutamyl-phosphate reductase, EC 1.2.1.38
   Phosphate + N-Acetyl-L-glutamate 5-semialdehyde + NADP+ ⇌ NADPH + N-Acetyl-L-glutamyl 5-phosphate + H+  (cytoplasm)
   Genes: SAP1_RS34825

7. ornithine transacetylase, EC 2.3.1.35
   N2-Acetyl-L-ornithine + L-Glutamate ⇌ Ornithine + N-Acetyl-L-glutamate  (cytoplasm)
   Genes: SAP1_RS34830

8. ornithine carbamoyltransferase (irreversible)
   Ornithine + Carbamoyl phosphate → Phosphate + H+ + L-Citrulline  (cytoplasm)
   Genes: SAP1_RS12165

9. argininosuccinate synthase, EC 6.3.4.5
   L-Aspartate + ATP + L-Citrulline → Diphosphate + H+ + N(omega)-(L-Arginino)succinate + AMP  (cytoplasm)
   Genes: SAP1_RS34900 or SAP1_RS04485

10. argininosuccinate lyase, EC 4.3.2.1
   N(omega)-(L-Arginino)succinate ⇌ L-Arginine + Fumarate  (cytoplasm)
   Genes: SAP1_RS34905

11. Arginine Deiminase
   H2O + L-Arginine → L-Citrulline + Ammonium  (cytoplasm)
   Genes: SAP1_RS12170

12. Ornithine Decarboxylase, EC 4.1.1.17
   Ornithine + H+ → Putrescine + CO2  (cytoplasm)
   Genes: SCO6035

13. Putrescine Transaminase, EC 2.6.1.29, 2.6.1.82
   Putrescine + 2-Oxoglutarate → L-Glutamate + 4-Aminobutanal  (cytoplasm)
   Genes: SAP1_RS23595 or SAP1_RS11990 or SAP1_RS10325 or SAP1_RS36625 or SAP1_RS17755 or SAP1_RS13505 or SAP1_RS34840 or SAP1_RS08745 or SAP1_RS32985 or SAP1_RS13645 or SAP1_RS36875

14. Aminobutyraldehyde dehydrogenase, EC 1.2.1.-, 1.2.1.19, 1.2.1.3
   4-Aminobutanal + H2O + NAD+ → NADH + 4-Aminobutanoate + 2 H+  (cytoplasm)
   Genes: SAP1_RS17825 or SAP1_RS33980 or SAP1_RS06455 or SAP1_RS13545 or SAP1_RS13635 or SAP1_RS27635 or SAP1_RS35785 or SAP1_RS30250 or SAP1_RS04430 or SAP1_RS24095 or SAP1_RS17380 or SAP1_RS08625 or SAP1_RS19705 or SAP1_RS36740 or SAP1_RS13490 or SAP1_RS34645 or SAP1_RS36865 or SAP1_RS25945 or SAP1_RS36965

15. 4-aminobutyrate transaminase, EC 2.6.1.19
   4-Aminobutanoate + 2-Oxoglutarate → Succinic semialdehyde + L-Glutamate  (cytoplasm)
   Genes: SAP1_RS23595 or SAP1_RS11990 or SAP1_RS10325 or SAP1_RS36625 or SAP1_RS17755 or SAP1_RS13505 or SAP1_RS12905 or SAP1_RS34840 or SAP1_RS08745 or SAP1_RS13645 or SAP1_RS36875

16. acetylornithine transaminase, EC 2.6.1.11
   N2-Acetyl-L-ornithine + 2-Oxoglutarate ⇌ L-Glutamate + N-Acetyl-L-glutamate 5-semialdehyde  (cytoplasm)
   Genes: SAP1_RS11990 or SAP1_RS10325 or SAP1_RS36625 or SAP1_RS17755 or SAP1_RS13505 or SAP1_RS12905 or SAP1_RS34840 or SAP1_RS08745 or SAP1_RS32985 or SAP1_RS13645 or SAP1_RS36875

17. glutamate 5-kinase, EC 2.7.2.11
   ATP + L-Glutamate → L-Glutamate 5-phosphate + ADP  (cytoplasm)
   Genes: SAP1_RS28305

18. glutamate-5-semialdehyde dehydrogenase, EC 1.2.1.41
   L-Glutamate 5-phosphate + NADPH + H+ → L-Glutamate 5-semialdehyde + Phosphate + NADP+  (cytoplasm)
   Genes: SAP1_RS28315

19. L-glutamate 5-semialdehyde dehydratase (spontaneous)
   L-Glutamate 5-semialdehyde → H2O + 1-Pyrroline-5-carboxylate + H+  (cytoplasm)
   Genes: none (spontaneous)

20. 1-pyrroline-5-carboxylate dehydrogenase, EC 1.2.1.88, 1.5.1.12
   NAD+ + 2 H2O + 1-Pyrroline-5-carboxylate → NADH + H+ + L-Glutamate  (cytoplasm)
   Genes: SAP1_RS33980 or SAP1_RS14230

21. pyrroline-5-carboxylate reductase, EC 1.5.1.2
   NADPH + 2 H+ + 1-Pyrroline-5-carboxylate → L-Proline + NADP+  (cytoplasm)
   Genes: SAP1_RS24465

22. L-Glutamate 5-semialdehyde:NAD+ oxidoreductase, EC 1.2.1.88, 1.5.1.12
   L-Glutamate 5-semialdehyde + H2O + NAD+ → NADH + 2 H+ + L-Glutamate  (cytoplasm)
   Genes: SAP1_RS33980 or SAP1_RS14230

23. succinate-semialdehyde dehydrogenase (NADP), EC 1.2.1.16, 1.2.1.79
   Succinic semialdehyde + H2O + NADP+ → NADPH + 2 H+ + Succinate  (cytoplasm)
   Genes: SAP1_RS17825 or SAP1_RS33980 or SAP1_RS06455 or SAP1_RS13545 or SAP1_RS13635 or SAP1_RS27635 or SAP1_RS35785 or SAP1_RS30250 or SAP1_RS04430 or SAP1_RS24095 or SAP1_RS17380 or SAP1_RS08625 or SAP1_RS19705 or SAP1_RS36740 or SAP1_RS13490 or SAP1_RS34645 or SAP1_RS36865 or SAP1_RS25945 or SAP1_RS36965 or SAP1_RS17825 or SAP1_RS33980 or SAP1_RS06455 or SAP1_RS13545 or SAP1_RS13635 or SAP1_RS27635 or SAP1_RS35785 or SAP1_RS30250 or SAP1_RS04430 or SAP1_RS24095 or SAP1_RS17380 or SAP1_RS08625 or SAP1_RS19705 or SAP1_RS36740 or SAP1_RS13490 or SAP1_RS34645 or SAP1_RS36865 or SAP1_RS25945 or SAP1_RS36965

24. ornithine transaminase, EC 2.6.1.13
   Ornithine + 2-Oxoglutarate → L-Glutamate + L-Glutamate 5-semialdehyde  (cytoplasm)
   Genes: SAP1_RS23595 or SAP1_RS11990 or SAP1_RS10325 or SAP1_RS36625 or SAP1_RS17755 or SAP1_RS13505 or SAP1_RS12905 or SAP1_RS34840 or SAP1_RS08745 or SAP1_RS32985 or SAP1_RS13645 or SAP1_RS36875

25. adenosylmethionine decarboxylase, EC 4.1.1.50
   S-Adenosyl-L-methionine + H+ → S-Adenosylmethioninamine + CO2  (cytoplasm)

26. aminopropylcadaverine synthase, EC 2.5.1, 2.5.1.16
   S-Adenosylmethioninamine + 1,5-Diaminopentane → N-3-aminopropyl-1,5-diaminopentane + H+ + 5-Methylthioadenosine  (cytoplasm)
   Genes: SAP1_RS23425

27. methylthioadenosine nucleosidase, EC 3.2.2.16, 3.2.2.9
   5-Methylthioadenosine + H2O → 5-Methylthio-D-ribose + Adenine  (cytoplasm)
   Genes: SCO5431

28. agmatine deiminase
   H2O + Agmatine → Ammonium + N-Carbamoylputrescine  (cytoplasm)
   Genes: SAP1_RS14190

29. N-carbamoylputrescine amidase
   2 H+ + H2O + N-Carbamoylputrescine → CO2 + Ammonium + Putrescine  (cytoplasm)
   Genes: SAP1_RS10330 or SAP1_RS10315

30. agmatinase, EC 3.5.3.11
   H2O + Agmatine → Urea + Putrescine  (cytoplasm)
   Genes: SAP1_RS27340

31. urease, EC 3.5.1.5
   Urea + 2 H+ + H2O → 2 Ammonium + CO2  (cytoplasm)
   Genes: (SAP1_RS36595 and SAP1_RS14195 and SAP1_RS36590 and SAP1_RS36585) or (SAP1_RS14200 and SAP1_RS36595 and SAP1_RS14195)

32. aminopeptidase (pro-gly)
   L-Prolinylglycine + H2O → Glycine + L-Proline  (cytoplasm)
   Genes: SAP1_RS27910 or SAP1_RS19560 or SAP1_RS32060 or SAP1_RS27990 or SAP1_RS27910 or SAP1_RS19560 or SAP1_RS32060 or SAP1_RS27990

33. carbamoyl-phosphate synthase (glutamine-hydrolysing), EC 6.3.5.5
   2 ATP + H2O + Bicarbonate + L-Glutamine → 2 ADP + 2 H+ + Phosphate + Carbamoyl phosphate + L-Glutamate  (cytoplasm)
   Genes: SAP1_RS35390 and SAP1_RS35385

34. L-hydroxyproline reductase (NADP), EC 1.5.1.12, 1.5.1.2
   NADPH + L-1-Pyrroline-3-hydroxy-5-carboxylate + 2 H+ → NADP+ + trans-4-Hydroxy-L-proline  (cytoplasm)
   Genes: SAP1_RS24465

35. L-1-pyrroline-3-hydroxy-5-carboxylate dehydrogenase, EC 1.2.1.88, 1.5.1, 1.5.1.12
   NAD+ + 2 H2O + L-1-Pyrroline-3-hydroxy-5-carboxylate → NADH + H+ + L-erythro-4-Hydroxyglutamate  (cytoplasm)
   Genes: SAP1_RS33980 or SAP1_RS14230

Genes: SAP1_RS33980, SAP1_RS14230, SAP1_RS23595, SAP1_RS11990, SAP1_RS10325, SAP1_RS36625, SAP1_RS17755, SAP1_RS13505, SAP1_RS12905, SAP1_RS34840, SAP1_RS08745, SAP1_RS13645, SAP1_RS36875, SAP1_RS17825, SAP1_RS06455, SAP1_RS13545, SAP1_RS13635, SAP1_RS27635, SAP1_RS35785, SAP1_RS30250, SAP1_RS04430, SAP1_RS24095, SAP1_RS17380, SAP1_RS08625, SAP1_RS19705, SAP1_RS36740, SAP1_RS13490, SAP1_RS34645, SAP1_RS36865, SAP1_RS25945, SAP1_RS36965, SAP1_RS34835, SAP1_RS34830, SAP1_RS32985, SAP1_RS14190, SAP1_RS27340, SAP1_RS34825, SAP1_RS27910, SAP1_RS19560, SAP1_RS32060, SAP1_RS27990, SAP1_RS23425, SAP1_RS12170, SAP1_RS34905, SAP1_RS34900, SAP1_RS04485, SAP1_RS35390, SAP1_RS35385, SAP1_RS10330, SAP1_RS10315, SCO0852, SAP1_RS30375, SCO3495, SAP1_RS17065, SAP1_RS23410, SAP1_RS25410, SAP1_RS10605, SAP1_RS28315, SAP1_RS28305, SAP1_RS24465, SCO5431, SAP1_RS12165, SCO6035, SAP1_RS36595, SAP1_RS14195, SAP1_RS36590, SAP1_RS36585, SAP1_RS14200

Subsystem: Arginine and Proline Metabolism